filtered-Reactions.tbl (DriesClose/Validation-PaRMMoSaHN): 4-sulfocatechol degradation
Organism: an organism or community that the file does not name
3 reactions and 3 genes.

1. 3-oxoadipate:NAD+ oxidoreductase (rxn02141_c0), EC 1.3.1.32
   H+ + NADH + Maleylacetate => NAD + 3-Oxoadipate  (cytosol)
   Genes: EGBHEG_04120 or EGBHEG_26430 or EGBHEG_26450
   KEGG R02988; MetaNetX MNXR107871

2. 3-oxoadipate:NADP+ oxidoreductase (rxn02142_c0), EC 1.3.1.32
   H+ + NADPH + Maleylacetate => NADP + 3-Oxoadipate  (cytosol)
   Genes: EGBHEG_04120 or EGBHEG_26430 or EGBHEG_26450
   KEGG R02989; MetaNetX MNXR107872

3. maleylacetate reductase (rxn16086_c0), EC 1.3.1.32
   H+ + NADH + 5-Methylmaleylacetate => NAD + 2-Methyl-3-oxoadipate  (cytosol)
   Genes: EGBHEG_04120 or EGBHEG_26430 or EGBHEG_26450

Genes: EGBHEG_04120, EGBHEG_26430, EGBHEG_26450